# Biosynthesis of amino acids - Caldisphaera lagunensis
KEGG pathway clg01230
Organism: Caldisphaera lagunensis (Prokaryotes > Archaea > Thermoproteota > Caldisphaera)
Genes are placed on KEGG's reference pathway by orthology. The organism may not use every step.
Class: Pathway map

## Glycolysis, core module involving three-carbon compounds (module M00002, complete in this genome)
1) Glycerone phosphate <=> D-Glyceraldehyde 3-phosphate. D-Glyceraldehyde 3-phosphate <=> Glycerone phosphate (R01015, EC 5.3.1.1). Catalysed by triosephosphate isomerase (TIM): Calag_1167.
2) D-Glyceraldehyde 3-phosphate <=> 3-Phospho-D-glyceroyl phosphate. D-Glyceraldehyde 3-phosphate + Orthophosphate + NAD+ <=> 3-Phospho-D-glyceroyl phosphate + NADH + H+ (R01061, EC 1.2.1.59). Catalysed by glyceraldehyde-3-phosphate dehydrogenase (NAD(P)+) (phosphorylating): Calag_0739. Alternatively: D-Glyceraldehyde 3-phosphate + Orthophosphate + NADP+ <=> 3-Phospho-D-glyceroyl phosphate + NADPH + H+ (R01063, EC 1.2.1.59). Catalysed by glyceraldehyde-3-phosphate dehydrogenase (NAD(P)+) (phosphorylating): Calag_0739.
3) 3-Phospho-D-glyceroyl phosphate <=> 3-Phospho-D-glycerate. ATP + 3-Phospho-D-glycerate <=> ADP + 3-Phospho-D-glyceroyl phosphate (R01512, EC 2.7.2.3). Catalysed by phosphoglycerate kinase: Calag_0740.
  Alternative to steps 2-3: D-Glyceraldehyde 3-phosphate => 3-Phospho-D-glycerate. D-Glyceraldehyde 3-phosphate + H2O + 2 Oxidized ferredoxin <=> 3-Phospho-D-glycerate + 2 H+ + 2 Reduced ferredoxin (R07159, EC 1.2.7.6). Catalysed by glyceraldehyde-3-phosphate dehydrogenase (ferredoxin): Calag_1301.
4) 3-Phospho-D-glycerate <=> 2-Phospho-D-glycerate. 2-Phospho-D-glycerate <=> 3-Phospho-D-glycerate (R01518, EC 5.4.2.11). Catalysed by 2,3-bisphosphoglycerate-dependent phosphoglycerate mutase: Calag_1455.
5) 2-Phospho-D-glycerate <=> Phosphoenolpyruvate. 2-Phospho-D-glycerate <=> Phosphoenolpyruvate + H2O (R00658, EC 4.2.1.11). Catalysed by enolase 1/2/3: Calag_0254.
6) Phosphoenolpyruvate => Pyruvate. ATP + Pyruvate <=> ADP + Phosphoenolpyruvate (R00200, EC 2.7.1.40). Catalysed by pyruvate kinase: Calag_0631.

## Tryptophan biosynthesis, chorismate => tryptophan (module M00023, complete in this genome)
1) Chorismate => Anthranilate. Chorismate + Ammonia <=> Anthranilate + Pyruvate + H2O (R00985, EC 4.1.3.27). Catalysed by anthranilate synthase component I: Calag_0101; anthranilate synthase component II: Calag_0100. Alternatively: Chorismate + L-Glutamine <=> Anthranilate + Pyruvate + L-Glutamate (R00986, EC 4.1.3.27). Catalysed by anthranilate synthase component I: Calag_0101; anthranilate synthase component II: Calag_0100.
2) Anthranilate => N-(5-Phospho-D-ribosyl)anthranilate. N-(5-Phospho-D-ribosyl)anthranilate + Diphosphate <=> Anthranilate + 5-Phospho-alpha-D-ribose 1-diphosphate (R01073, EC 2.4.2.18). Catalysed by anthranilate phosphoribosyltransferase: Calag_0103.
3) N-(5-Phospho-D-ribosyl)anthranilate <=> 1-(2-Carboxyphenylamino)-1-deoxy-D-ribulose 5-phosphate (R03509, EC 5.3.1.24). Catalysed by phosphoribosylanthranilate isomerase: Calag_0102.
4) 1-(2-Carboxyphenylamino)-1-deoxy-D-ribulose 5-phosphate => Indoleglycerol phosphate. 1-(2-Carboxyphenylamino)-1-deoxy-D-ribulose 5-phosphate <=> Indoleglycerol phosphate + CO2 + H2O (R03508, EC 4.1.1.48). Catalysed by indole-3-glycerol phosphate synthase: Calag_0099.
5) Indoleglycerol phosphate => L-Tryptophan. L-Serine + Indoleglycerol phosphate <=> L-Tryptophan + D-Glyceraldehyde 3-phosphate + H2O (R02722, EC 4.2.1.20). Catalysed by tryptophan synthase alpha chain: Calag_0104; tryptophan synthase beta chain: Calag_0105, Calag_0676.

## Threonine biosynthesis, aspartate => homoserine => threonine (module M00018, complete in this genome)
1) L-Aspartate => 4-Phospho-L-aspartate. ATP + L-Aspartate <=> ADP + 4-Phospho-L-aspartate (R00480, EC 2.7.2.4). Catalysed by aspartate kinase: Calag_0117.
2) 4-Phospho-L-aspartate => L-Aspartate 4-semialdehyde. L-Aspartate 4-semialdehyde + Orthophosphate + NADP+ <=> 4-Phospho-L-aspartate + NADPH + H+ (R02291, EC 1.2.1.11). Catalysed by aspartate-semialdehyde dehydrogenase: Calag_0118.
3) L-Aspartate 4-semialdehyde => L-Homoserine. L-Homoserine + NAD+ <=> L-Aspartate 4-semialdehyde + NADH + H+ (R01773, EC 1.1.1.3). Catalysed by homoserine dehydrogenase: Calag_0066. Alternatively: L-Homoserine + NADP+ <=> L-Aspartate 4-semialdehyde + NADPH + H+ (R01775, EC 1.1.1.3). Catalysed by homoserine dehydrogenase: Calag_0066.
4) L-Homoserine => O-Phospho-L-homoserine. ATP + L-Homoserine <=> ADP + O-Phospho-L-homoserine (R01771, EC 2.7.1.39). Catalysed by homoserine kinase: Calag_1000.
5) O-Phospho-L-homoserine => L-Threonine. O-Phospho-L-homoserine + H2O <=> L-Threonine + Orthophosphate (R01466, EC 4.2.3.1). Catalysed by threonine synthase: Calag_0705, Calag_0894, Calag_1007.

## Pentose phosphate pathway, archaea, fructose-6P => ribose-5P (module M00580, complete in this genome)
1) D-Fructose 6-phosphate <=> D-arabino-Hex-3-ulose 6-phosphate. D-arabino-Hex-3-ulose 6-phosphate <=> D-Fructose 6-phosphate (R05339, EC 5.3.1.27). Catalysed by 6-phospho-3-hexuloisomerase: Calag_1357.
2) D-arabino-Hex-3-ulose 6-phosphate <=> D-Ribulose 5-phosphate. D-Ribulose 5-phosphate + Formaldehyde <=> D-arabino-Hex-3-ulose 6-phosphate (R05338, EC 4.1.2.43). Catalysed by 3-hexulose-6-phosphate synthase: Calag_0067.
3) D-Ribulose 5-phosphate <=> D-Ribose 5-phosphate. D-Ribose 5-phosphate <=> D-Ribulose 5-phosphate (R01056, EC 5.3.1.6). Catalysed by ribose 5-phosphate isomerase A: Calag_0533.

## Citrate cycle, first carbon oxidation, oxaloacetate => 2-oxoglutarate (module M00010, complete in this genome)
1) Oxaloacetate + Acetyl-CoA => Citrate. Reaction R00351. No gene is listed for this step.
2) Citrate => Isocitrate. Citrate <=> cis-Aconitate + H2O (R01325, EC 4.2.1.3). Catalysed by aconitate hydratase: Calag_0646. Then: Isocitrate <=> cis-Aconitate + H2O (R01900, EC 4.2.1.3). Catalysed by aconitate hydratase: Calag_0646. Alternatively: Citrate <=> Isocitrate (R01324, EC 4.2.1.3). Catalysed by aconitate hydratase: Calag_0646.
3) Isocitrate => 2-Oxoglutarate. Isocitrate + NADP+ <=> Oxalosuccinate + NADPH + H+ (R01899, EC 1.1.1.42). Catalysed by isocitrate dehydrogenase: Calag_0780. Then: Oxalosuccinate <=> 2-Oxoglutarate + CO2 (R00268, EC 1.1.1.42). Catalysed by isocitrate dehydrogenase: Calag_0780. Alternatively: Isocitrate + NADP+ <=> 2-Oxoglutarate + CO2 + NADPH + H+ (R00267, EC 1.1.1.42). Catalysed by isocitrate dehydrogenase: Calag_0780.

## Valine/isoleucine biosynthesis, pyruvate => valine / 2-oxobutanoate => isoleucine (module M00019, partly present)
1) Pyruvate => (S)-2-Acetolactate. (S)-2-Acetolactate + CO2 <=> 2 Pyruvate (R00226, EC 2.2.1.6). Catalysed by acetolactate synthase I/II/III large subunit: Calag_0153, Calag_0176, Calag_0836.
2) (S)-2-Acetolactate <=> 3-Hydroxy-3-methyl-2-oxobutanoic acid (R05071, EC 1.1.1.86). Catalysed by ketol-acid reductoisomerase: Calag_0155.
3) 3-Hydroxy-3-methyl-2-oxobutanoic acid => (R)-2,3-Dihydroxy-3-methylbutanoate. (R)-2,3-Dihydroxy-3-methylbutanoate + NADP+ <=> 3-Hydroxy-3-methyl-2-oxobutanoic acid + NADPH + H+ (R04440, EC 1.1.1.86). Catalysed by ketol-acid reductoisomerase: Calag_0155.
  Alternative to steps 2-3: (S)-2-Acetolactate => (R)-2,3-Dihydroxy-3-methylbutanoate. (R)-2,3-Dihydroxy-3-methylbutanoate + NADP+ <=> (S)-2-Acetolactate + NADPH + H+ (R04439, EC 1.1.1.86). Catalysed by ketol-acid reductoisomerase: Calag_0155.
4) (R)-2,3-Dihydroxy-3-methylbutanoate => 3-Methyl-2-oxobutanoic acid. (R)-2,3-Dihydroxy-3-methylbutanoate <=> 3-Methyl-2-oxobutanoic acid + H2O (R04441, EC 4.2.1.9). Catalysed by dihydroxy-acid dehydratase: Calag_0151.
5) 3-Methyl-2-oxobutanoic acid <=> L-Valine. Reaction R01214. No gene is listed for this step.
6) New starting compound: 2-Oxobutanoate => (S)-2-Aceto-2-hydroxybutanoate. Pyruvate + 2-Oxobutanoate <=> (S)-2-Aceto-2-hydroxybutanoate + CO2 (R08648, EC 2.2.1.6). Catalysed by acetolactate synthase I/II/III large subunit: Calag_0153, Calag_0176, Calag_0836.
7) (S)-2-Aceto-2-hydroxybutanoate <=> (R)-3-Hydroxy-3-methyl-2-oxopentanoate (R05069, EC 1.1.1.86). Catalysed by ketol-acid reductoisomerase: Calag_0155.
8) (R)-3-Hydroxy-3-methyl-2-oxopentanoate => (R)-2,3-Dihydroxy-3-methylpentanoate. (R)-2,3-Dihydroxy-3-methylpentanoate + NADP+ <=> (R)-3-Hydroxy-3-methyl-2-oxopentanoate + NADPH + H+ (R05068, EC 1.1.1.86). Catalysed by ketol-acid reductoisomerase: Calag_0155.
9) (R)-2,3-Dihydroxy-3-methylpentanoate => (S)-3-Methyl-2-oxopentanoic acid. (R)-2,3-Dihydroxy-3-methylpentanoate <=> (S)-3-Methyl-2-oxopentanoic acid + H2O (R05070, EC 4.2.1.9). Catalysed by dihydroxy-acid dehydratase: Calag_0151.
10) (S)-3-Methyl-2-oxopentanoic acid <=> L-Isoleucine. Reaction R02199. No gene is listed for this step.

## Methionine biosynthesis, aspartate => homoserine => methionine (module M00017, partly present)
1) L-Aspartate => 4-Phospho-L-aspartate. Reaction R00480 (Calag_0117), as in step 1 of module M00018.
2) 4-Phospho-L-aspartate => L-Aspartate 4-semialdehyde. Reaction R02291 (Calag_0118), as in step 2 of module M00018.
3) L-Aspartate 4-semialdehyde => L-Homoserine. Reaction R01773 (Calag_0066), as in step 3 of module M00018. Alternatively: Reaction R01775 (Calag_0066), as in step 3 of module M00018.
4) L-Homoserine => O-Succinyl-L-homoserine. Reaction R01777. No gene is listed for this step.
5) O-Succinyl-L-homoserine => L-Cystathionine. O-Succinyl-L-homoserine + L-Cysteine <=> L-Cystathionine + Succinate (R03260, EC 2.5.1.48). Catalysed by cystathionine gamma-synthase: Calag_0415.
6) From the product of step 3: L-Homoserine => O-Phospho-L-homoserine. Reaction R01771 (Calag_1000), as in step 4 of module M00018.
7) O-Phospho-L-homoserine => L-Cystathionine. Reaction R13363. No gene is listed for this step.
8) L-Cystathionine => L-Homocysteine. Reaction R01286. No gene is listed for this step.
9) L-Homocysteine => L-Methionine. 5-Methyltetrahydropteroyltri-L-glutamate + L-Homocysteine <=> Tetrahydropteroyltri-L-glutamate + L-Methionine (R04405, EC 2.1.1.14). Catalysed by 5-methyltetrahydropteroyltriglutamate--homocysteine methyltransferase: Calag_1256, Calag_1257.

## Shikimate pathway, phosphoenolpyruvate + erythrose-4P => chorismate (module M00022, partly present)
1) Phosphoenolpyruvate + D-Erythrose 4-phosphate => 2-Dehydro-3-deoxy-D-arabino-heptonate 7-phosphate. Phosphoenolpyruvate + D-Erythrose 4-phosphate + H2O <=> 2-Dehydro-3-deoxy-D-arabino-heptonate 7-phosphate + Orthophosphate (R01826, EC 2.5.1.54). Catalysed by 3-deoxy-7-phosphoheptulonate synthase: Calag_0108.
2) 2-Dehydro-3-deoxy-D-arabino-heptonate 7-phosphate => 3-Dehydroquinate. 2-Dehydro-3-deoxy-D-arabino-heptonate 7-phosphate <=> 3-Dehydroquinate + Orthophosphate (R03083, EC 4.2.3.4). Catalysed by 3-dehydroquinate synthase: Calag_0109.
3) 3-Dehydroquinate => 3-Dehydroshikimate. 3-Dehydroquinate <=> 3-Dehydroshikimate + H2O (R03084, EC 4.2.1.10). Catalysed by 3-dehydroquinate dehydratase I: Calag_0114.
4) 3-Dehydroshikimate => Shikimate. Reaction R02413. No gene is listed for this step.
5) Shikimate => Shikimate 3-phosphate. ATP + Shikimate <=> ADP + Shikimate 3-phosphate (R02412, EC 2.7.1.71). Catalysed by shikimate kinase: Calag_0112.
6) Shikimate 3-phosphate => 5-O-(1-Carboxyvinyl)-3-phosphoshikimate. Phosphoenolpyruvate + Shikimate 3-phosphate <=> Orthophosphate + 5-O-(1-Carboxyvinyl)-3-phosphoshikimate (R03460, EC 2.5.1.19). Catalysed by 3-phosphoshikimate 1-carboxyvinyltransferase: Calag_0113.
7) 5-O-(1-Carboxyvinyl)-3-phosphoshikimate => Chorismate. 5-O-(1-Carboxyvinyl)-3-phosphoshikimate <=> Chorismate + Orthophosphate (R01714, EC 4.2.3.5). Catalysed by chorismate synthase: Calag_0111.

## Lysine biosynthesis, succinyl-DAP pathway, aspartate => lysine (module M00016, partly present)
1) L-Aspartate => 4-Phospho-L-aspartate. Reaction R00480 (Calag_0117), as in step 1 of module M00018.
2) 4-Phospho-L-aspartate => L-Aspartate 4-semialdehyde. Reaction R02291 (Calag_0118), as in step 2 of module M00018.
3) L-Aspartate 4-semialdehyde => (2S,4S)-4-Hydroxy-2,3,4,5-tetrahydrodipicolinate. L-Aspartate 4-semialdehyde + Pyruvate <=> (2S,4S)-4-Hydroxy-2,3,4,5-tetrahydrodipicolinate + H2O (R10147, EC 4.3.3.7). Catalysed by 4-hydroxy-tetrahydrodipicolinate synthase: Calag_0212.
4) (2S,4S)-4-Hydroxy-2,3,4,5-tetrahydrodipicolinate => 2,3,4,5-Tetrahydrodipicolinate. Reaction R04198 or R04199. No gene is listed for this step.
5) 2,3,4,5-Tetrahydrodipicolinate => N-Succinyl-2-L-amino-6-oxoheptanedioate. Reaction R04365. No gene is listed for this step.
6) N-Succinyl-2-L-amino-6-oxoheptanedioate => N-Succinyl-LL-2,6-diaminoheptanedioate. Reaction R04475. No gene is listed for this step.
7) N-Succinyl-LL-2,6-diaminoheptanedioate => LL-2,6-Diaminoheptanedioate. N-Succinyl-LL-2,6-diaminoheptanedioate + H2O <=> Succinate + LL-2,6-Diaminoheptanedioate (R02734, EC 3.5.1.18). Catalysed by succinyl-diaminopimelate desuccinylase: Calag_0124, Calag_0182, Calag_0675.
8) LL-2,6-Diaminoheptanedioate => meso-2,6-Diaminoheptanedioate. Reaction R02735. No gene is listed for this step.
9) meso-2,6-Diaminoheptanedioate => L-Lysine. meso-2,6-Diaminoheptanedioate <=> L-Lysine + CO2 (R00451, EC 4.1.1.20). Catalysed by diaminopimelate decarboxylase: Calag_0079.

## Pentose phosphate pathway, non-oxidative phase, fructose-6P => ribose-5P (module M00007, partly present)
1) D-Fructose 6-phosphate + D-Glyceraldehyde 3-phosphate <=> D-Erythrose 4-phosphate + D-Xylulose 5-phosphate (R01067, EC 2.2.1.1). Catalysed by transketolase: Calag_0106, Calag_0107.
2) D-Erythrose 4-phosphate + D-Fructose 6-phosphate <=> Sedoheptulose 7-phosphate + D-Glyceraldehyde 3-phosphate. Reaction R08575. No gene is listed for this step.
3) Sedoheptulose 7-phosphate + D-Glyceraldehyde 3-phosphate <=> D-Ribose 5-phosphate + D-Xylulose 5-phosphate (R01641, EC 2.2.1.1). Catalysed by transketolase: Calag_0106, Calag_0107.
4) D-Xylulose 5-phosphate <=> D-Ribulose 5-phosphate. Reaction R01529. No gene is listed for this step.
5) D-Ribulose 5-phosphate <=> D-Ribose 5-phosphate. Reaction R01056 (Calag_0533), as in step 3 of module M00580.

## Serine biosynthesis, glycerate-3P => serine (module M00020, partly present)
1) 3-Phospho-D-glycerate <=> 3-Phosphonooxypyruvate. 3-Phospho-D-glycerate + NAD+ <=> 3-Phosphonooxypyruvate + NADH + H+ (R01513, EC 1.1.1.95). Catalysed by D-3-phosphoglycerate dehydrogenase / 2-oxoglutarate reductase: Calag_0968.
2) 3-Phosphonooxypyruvate <=> O-Phospho-L-serine. Reaction R04173. No gene is listed for this step.
3) O-Phospho-L-serine => L-Serine. O-Phospho-L-serine + H2O <=> L-Serine + Orthophosphate (R00582, EC 3.1.3.3). Catalysed by phosphoserine phosphatase: Calag_0781.

## Further reactions
  L-Threonine => 2-Oxobutanoate. L-Threonine <=> 2-Oxobutanoate + Ammonia (R00996, EC 4.3.1.19). Catalysed by threonine dehydratase: Calag_0324.
  L-Methionine => S-Adenosyl-L-methionine. Orthophosphate + Diphosphate + S-Adenosyl-L-methionine <=> ATP + L-Methionine + H2O (R00177, EC 2.5.1.6). Catalysed by S-adenosylmethionine synthetase: Calag_1486.
  S-Adenosyl-L-homocysteine => S-Ribosyl-L-homocysteine. S-Adenosyl-L-homocysteine + H2O <=> S-Ribosyl-L-homocysteine + Adenine (R00194, EC 3.2.2.9). Catalysed by adenosylhomocysteine nucleosidase: Calag_0161.
  Carbamoyl phosphate + L-Ornithine => L-Citrulline. Carbamoyl phosphate + L-Ornithine <=> Orthophosphate + L-Citrulline (R01398, EC 2.1.3.3). Catalysed by ornithine carbamoyltransferase: Calag_1267.
  D-Fructose 1,6-bisphosphate <=> D-Glyceraldehyde 3-phosphate. D-Fructose 1,6-bisphosphate <=> Glycerone phosphate + D-Glyceraldehyde 3-phosphate (R01068, EC 4.1.2.13). Catalysed by fructose 1,6-bisphosphate aldolase/phosphatase: Calag_1168; fructose-bisphosphate aldolase, class I: Calag_1041.
  (S)-1-Pyrroline-5-carboxylate => L-Proline. L-Proline + NADP+ <=> (S)-1-Pyrroline-5-carboxylate + NADPH + H+ (R01251, EC 1.5.1.2). Catalysed by pyrroline-5-carboxylate reductase: Calag_1046.
  Phenylpyruvate => L-Phenylalanine. L-Phenylalanine + 2-Oxoglutarate <=> Phenylpyruvate + L-Glutamate (R00694, EC 2.6.1.1). Catalysed by aspartate aminotransferase: Calag_0682, Calag_0788, Calag_1197.
  Prephenate => 3-(4-Hydroxyphenyl)pyruvate. Prephenate + NAD+ <=> 3-(4-Hydroxyphenyl)pyruvate + CO2 + NADH + H+ (R01728, EC 1.3.1.12). Catalysed by prephenate dehydrogenase: Calag_0681.
  3-(4-Hydroxyphenyl)pyruvate => L-Tyrosine. L-Tyrosine + 2-Oxoglutarate <=> 3-(4-Hydroxyphenyl)pyruvate + L-Glutamate (R00734, EC 2.6.1.1). Catalysed by aspartate aminotransferase: Calag_0682, Calag_0788, Calag_1197.
  O-Acetyl-L-serine + Hydrogen sulfide => L-Cysteine. O-Acetyl-L-serine + Hydrogen sulfide <=> L-Cysteine + Acetate (R00897, EC 2.5.1.47, 2.5.1.65). Catalysed by cysteine synthase / O-phosphoserine sulfhydrylase / cystathionine beta-synthase: Calag_0796.
  L-Serine + L-Homocysteine => L-Cystathionine. L-Serine + L-Homocysteine <=> L-Cystathionine + H2O (R01290, EC 4.2.1.22). Catalysed by cysteine synthase / O-phosphoserine sulfhydrylase / cystathionine beta-synthase: Calag_0796.
  D-Ribose 5-phosphate => 5-Phospho-alpha-D-ribose 1-diphosphate. ATP + D-Ribose 5-phosphate <=> AMP + 5-Phospho-alpha-D-ribose 1-diphosphate (R01049, EC 2.7.6.1). Catalysed by ribose-phosphate pyrophosphokinase: Calag_0579.
  L-Aspartate <=> Oxaloacetate. L-Aspartate + 2-Oxoglutarate <=> Oxaloacetate + L-Glutamate (R00355, EC 2.6.1.1). Catalysed by aspartate aminotransferase: Calag_0682, Calag_0788, Calag_1197.
  L-Aspartate => L-Asparagine. ATP + L-Aspartate + L-Glutamine + H2O <=> AMP + Diphosphate + L-Asparagine + L-Glutamate (R00578, EC 6.3.5.4). Catalysed by asparagine synthase (glutamine-hydrolysing): Calag_1125.
  L-Glutamate => L-Glutamine. ATP + L-Glutamate + Ammonia <=> ADP + Orthophosphate + L-Glutamine (R00253, EC 6.3.1.2). Catalysed by glutamine synthetase: Calag_1103.
  L-Glutamine => L-Glutamate. 2 L-Glutamate + NADP+ <=> L-Glutamine + 2-Oxoglutarate + NADPH + H+ (R00114, EC 1.4.1.13). Catalysed by glutamate synthase (NADPH) small chain: Calag_1017.
  Glycine <=> L-Serine. 5,10-Methylenetetrahydrofolate + Glycine + H2O <=> Tetrahydrofolate + L-Serine (R00945, EC 2.1.2.1). Catalysed by glycine hydroxymethyltransferase: Calag_1193.
  L-Serine => Pyruvate. L-Serine <=> Pyruvate + Ammonia (R00220, EC 4.3.1.19). Catalysed by threonine dehydratase: Calag_0324.
  (S)-1-Pyrroline-5-carboxylate => L-Proline. L-Proline + NAD+ <=> (S)-1-Pyrroline-5-carboxylate + NADH + H+ (R01248, EC 1.5.1.2). Catalysed by pyrroline-5-carboxylate reductase: Calag_1046.
  O-Phospho-L-serine => L-Cysteine. O-Phospho-L-serine + Hydrogen sulfide <=> L-Cysteine + Orthophosphate (R07274, EC 2.5.1.47, 2.5.1.65). Catalysed by cysteine synthase / O-phosphoserine sulfhydrylase / cystathionine beta-synthase: Calag_0796.

## Modules complete in this genome
  Tryptophan biosynthesis, chorismate => tryptophan (M00023)
  Citrate cycle, first carbon oxidation, oxaloacetate => 2-oxoglutarate (M00010)
  Glycolysis, core module involving three-carbon compounds (M00002)
  PRPP biosynthesis, ribose-5P => PRPP (M00005)
  Threonine biosynthesis, aspartate => homoserine => threonine (M00018)
  Pentose phosphate pathway, archaea, fructose-6P => ribose-5P (M00580)
